Cecum.out.p_ctg.gfa.seq.fa.len.linear.fa.bin.762 (ParkinsonLab/ChickenGIT_modeling): formaldehyde oxidation I
Organism: an organism or community that the file does not name
4 reactions and 1 gene.

reaction | equation | compartment | EC | gene rule | PMID
rxn00558_c0: D-glucose-6-phosphate aldose-ketose-isomerase | D-glucose-6-phosphate <=> D-fructose-6-phosphate | cytosol | 5.3.1.9 | sequence_2_730344_731642 | -
rxn02380_c0: beta-D-Glucose 6-phosphate ketol-isomerase | beta-D-Glucose 6-phosphate <=> D-fructose-6-phosphate | cytosol | 5.3.1.9 | sequence_2_730344_731642 | -
rxn01977_c0: alpha-D-Glucose 6-phosphate ketol-isomerase | D-glucose-6-phosphate <=> beta-D-Glucose 6-phosphate | cytosol | 5.3.1.9 | sequence_2_730344_731642 | -
rxn15364_c0: alpha-D-Glucose 6-phosphate ketol-isomerase | 6-O-phosphonato-alpha-D-glucopyranose <=> 6-O-phosphonato-beta-D-fructofuranose | cytosol | 5.3.1.9 | sequence_2_730344_731642 | -